One subsystem of KBase model GCF_000024725.1, a genome-scale metabolic model of Nitrosococcus halophilus Nc 4: 3 reactions and 8 genes.
The model file names no subsystems; reactions are grouped by the subsystem or pathway that their identifiers have in BiGG, VMH, KEGG or MetaCyc, so a group may be only a fragment of its pathway.

reaction | equation | compartment | EC | gene rule | PMID
nitrous-oxide:NAD+ oxidoreductase | NADH + H+ + 2 NO ⇌ H2O + NAD + Nitrous oxide | cytosol | 1.7.1.14 | NHAL_RS07560 or NHAL_RS07565 | -
nitric-oxide:oxidized azurin oxidoreductase | H2O + NO + Oxidized azurin ⇌ 2 H+ + Nitrite + Reduced azurin | cytosol | 1.7.2.1 | NHAL_RS05325 and NHAL_RS19565 and NHAL_RS19560 | -
carbonate hydro-lyase (carbon-dioxide-forming) | H+ + H2CO3 ⇌ H2O + CO2 | cytosol | 4.2.1.1 | NHAL_RS14825 and NHAL_RS11270 and NHAL_RS10490 | -

Subsystem: Nitrogen metabolism